One subsystem of 382_genome (pavan-kumar-s/community_modelling), a genome-scale metabolic model of an organism or community that the file does not name: 9 reactions and 7 genes.

reaction | equation | compartment | EC | gene rule | PMID
4-Hydroxybutanoate:NAD+ oxidoreductase | NAD + 4-Hydroxybutanoate ⇌ H+ + NADH + 4-Oxobutanoate | cytosol | 1.1.1.61 | NODE_1_2649156_2650031 | -
4-Aminobutanoate:2-oxoglutarate aminotransferase | 2-Oxoglutarate + GABA ⇌ L-Glutamate + 4-Oxobutanoate | cytosol | 2.6.1.19 | NODE_1_1275040_1276317 | -
L-Glutamate:NAD+ oxidoreductase (deaminating) | H2O + NAD + L-Glutamate ⇌ H+ + NH3 + NADH + 2-Oxoglutarate | cytosol | 1.4.1.3 | NODE_1_328752_330092 | -
beta-alanine:2-oxoglutarate aminotransferase | 2-Oxoglutarate + beta-Alanine ⇌ L-Glutamate + 3-Oxopropanoate | cytosol | 2.6.1.19 | NODE_1_1275040_1276317 | -
Butanoyl-CoA:acetate CoA-transferase | Acetate + Butyryl-CoA ⇌ Acetyl-CoA + Butyrate | cytosol | 2.8.3.1, 2.8.3.8 | (NODE_1_264140_265672 or NODE_1_3085807_3084269 or NODE_1_872616_873260) and NODE_1_873266_873883 | -
Acetoacetyl-CoA:acetate CoA-transferase | Acetate + Acetoacetyl-CoA ⇌ Acetyl-CoA + Acetoacetate | cytosol | 2.8.3.1, 2.8.3.8 | (NODE_1_264140_265672 or NODE_1_3085807_3084269 or NODE_1_872616_873260) and NODE_1_873266_873883 | -
3-hydroxy-5-oxohexanoyl-CoA:acetate CoA-transferase | H+ + Acetyl-CoA + 3-Hydroxy-5-oxohexanoate ⇌ Acetate + 3-Hydroxy-5-oxohexanoyl-CoA | cytosol | 2.8.3.1, 2.8.3.8 | (NODE_1_264140_265672 or NODE_1_3085807_3084269 or NODE_1_872616_873260) and NODE_1_873266_873883 | -
Acyl-CoA:acetate CoA-transferase | Acetate + Acyl-CoA → H+ + Acetyl-CoA + Alkanate | cytosol | 2.8.3.1, 2.8.3.8 | (NODE_1_264140_265672 or NODE_1_3085807_3084269 or NODE_1_872616_873260) and NODE_1_873266_873883 | -
Acetyl-CoA:hexanoate-CoA transferase | Acetyl-CoA + Hexanoate ⇌ Acetate + Hexanoyl-CoA | cytosol | 2.8.3.1, 2.8.3.8 | (NODE_1_264140_265672 or NODE_1_3085807_3084269 or NODE_1_872616_873260) and NODE_1_873266_873883 | -

Subsystem: 4-aminobutanoate degradation V